One subsystem of Lactobacillus brevis strain 100D8 (Tjmoutinho/Lactobacillus), a genome-scale metabolic model of Levilactobacillus brevis: 3 reactions and 4 genes.
The model file names no subsystems; reactions are grouped by the subsystem or pathway that their identifiers have in BiGG, VMH, KEGG or MetaCyc, so a group may be only a fragment of its pathway.

reaction | equation | compartment | EC | gene rule | PMID
ATP:acetate phosphotransferase | ATP + Acetate <-> ADP + Acetylphosphate | cytosol | 2.7.2.1, 2.7.2.15 | 1580__SBML_DOTySBML_DOT__peg_._1713 or 1580__SBML_DOTySBML_DOT__peg_._969 | -
acetyl-CoA:phosphate acetyltransferase | Phosphate + Acetyl-CoA <-> CoA + Acetylphosphate | cytosol | 2.3.1.8 | 1580__SBML_DOTySBML_DOT__peg_._1519 | -
L-arginine:taurine amidinotransferase | L-Arginine + Taurine <-> Ornithine + Taurocyamine | cytosol | 2.1.4.1 | 1580__SBML_DOTySBML_DOT__peg_._2052 | -

Subsystem: Taurine and hypotaurine metabolism